One subsystem of AGORA2 Rahnella aquatilis HX2, a genome-scale metabolic model of Rahnella aquatilis HX2, version 2.01: 8 reactions and 11 genes.

- Acetyl-CoA + Butanoyl-CoA <=> 3-Oxohexanoyl-CoA + CoA in the cytosol. acetyl-CoA C-acyltransferase (butanoyl-CoA) (r) (EC 2.3.1.16), encoded by (Q7S_RS05830 or Q7S_RS20965) or (Q7S_RS05830 or Q7S_RS20965).
- Acetyl-CoA + Hexanoyl-CoA (n-C6:0CoA) <=> 3-Oxooctanoyl-CoA + CoA in the cytosol. acetyl-CoA C-acyltransferase (hexanoyl-CoA) (r) (EC 2.3.1.16), encoded by Q7S_RS05830 or Q7S_RS20965.
- Acetyl-CoA + Octanoyl-CoA (n-C8:0CoA) <=> 3-Oxodecanoyl-CoA + CoA in the cytosol. acetyl-CoA C-acyltransferase (octanoyl-CoA) (r) (EC 2.3.1.16), encoded by Q7S_RS20965 or Q7S_RS05830.
- Acetyl-CoA + Decanoyl-CoA (n-C10:0CoA) <=> 3-Oxododecanoyl-CoA + CoA in the cytosol. acetyl-CoA C-acyltransferase (decanoyl-CoA) (r) (EC 2.3.1.16), encoded by Q7S_RS20965 or Q7S_RS05830.
- Acetyl-CoA + Dodecanoyl-CoA (n-C12:0CoA) <=> 3-Oxotetradecanoyl-CoA + CoA in the cytosol. acetyl-CoA C-acyltransferase (dodecanoyl-CoA) (r) (EC 2.3.1.16), encoded by Q7S_RS05830 or Q7S_RS20965.
- Acetyl-CoA + Tetradecanoyl-CoA (n-C14:0CoA) <=> 3-oxopalmitoyl-CoA(4-) + CoA in the cytosol. acetyl-CoA C-acyltransferase (tetradecanoyl-CoA) (r) (EC 2.3.1.16), encoded by Q7S_RS05830 or Q7S_RS20965.
- acyl carrier protein + Acetyl-CoA <=> Acetyl-ACP + CoA in the cytosol. Acetyl Coenzyme A Acp Transacylase (EC 2.3.1.38), encoded by (Q7S_RS23635 or Q7S_RS14750 or Q7S_RS23680 or Q7S_RS23770 or Q7S_RS23695) and (Q7S_RS14730 or Q7S_RS22095).
- acyl carrier protein + Malonyl-CoA <=> CoA + Malonyl-[acyl-carrier protein] in the cytosol. Malonyl Coenzyme A-Acp Transacylase (EC 2.3.1.85), encoded by Q7S_RS14745 or Q7S_RS01170.

Subsystem: Fatty acid oxidation